AGORA 1.03 Campylobacter concisus 13826, a genome-scale metabolic model of Campylobacter concisus 13826: subsystems with one or two reactions

Benzoate degradation
1. 4-oxalocrotonate tautomerase
   2-Hydroxymuconate <-> 4-Oxalocrotonate  (cytosol)
   Genes: 6666666.58931.peg.667 or 6666666.58931.peg.1822

Fatty acid oxidation
1. Acetyl Coenzyme A Acp Transacylase, EC 2.3.1.-, 2.3.1.179, 2.3.1.180
   acyl carrier protein + Acetyl-CoA <-> Acetyl-ACP + CoA  (cytosol)
   Genes: 6666666.58931.peg.454 and 6666666.58931.peg.1626
2. Malonyl Coenzyme A-Acp Transacylase, EC 2.3.1.-, 2.3.1.0, 2.3.1.39
   acyl carrier protein + Malonyl-CoA <-> CoA + Malonyl-[acyl-carrier protein]  (cytosol)
   Genes: 6666666.58931.peg.501

Glutathione metabolism
1. Alanyl Aminopeptidase (Cys-Gly), EC 3.4.11.1, 3.4.11.2, 3.4.11.23
   L-cysteinylglycine + H2O -> L-cysteine + Glycine  (cytosol)
   Genes: 6666666.58931.peg.1441 or (6666666.58931.peg.1318 or 6666666.58931.peg.1344) or (6666666.58931.peg.1903 or 6666666.58931.peg.755 or 6666666.58931.peg.718 or 6666666.58931.peg.1618) or (6666666.58931.peg.1903 or 6666666.58931.peg.755) or 6666666.58931.peg.1961 or 6666666.58931.peg.634
2. Gamma-glutamyltransferase
   L-cysteinylglycine + L-glutamate(1-) -> Reduced glutathione + H2O  (cytosol)

beta-Alanine metabolism
1. Aspartate 1-Decarboxylase, EC 4.1.1.11, 4.1.1.15
   L-aspartate(1-) + H+ -> beta-alanine + CO2  (cytosol)
   Genes: 6666666.58931.peg.1945

Aminobenzoate degradation
1. Acylamide aminohydrolase
   Benzamide + H2O -> benzoate + Ammonium  (cytosol)
   Genes: 6666666.58931.peg.2027 or 6666666.58931.peg.800

Fructose and mannose metabolism
1. D-Fructose 1-Phosphate D-Glyceraldehyde-3-Phosphate-Lyase, EC 4.1.2.13
   D-Fructose 1-phosphate <-> Dihydroxyacetone phosphate + D-Glyceraldehyde  (cytosol)
   Genes: 6666666.58931.peg.1315
2. Phosphomannomutase, EC 5.4.2.8
   D-Mannose 1-phosphate <-> D-Mannose 6-phosphate  (cytosol)
   Genes: 6666666.58931.peg.87 or 6666666.58931.peg.791

Nucleotide sugar metabolism
1. Glucose-1-Phosphate Thymidylyltransferase, EC 2.7.7.24
   dTTP + D-Glucose 1-phosphate + H+ -> dTDP-glucose(2-) + Diphosphate  (cytosol)
2. DTDPglucose 4, 6-Dehydratase, EC 4.2.1.46
   dTDP-glucose(2-) -> dTDP-4-dehydro-6-deoxy-alpha-D-glucose(2-) + H2O  (cytosol)
   Genes: 6666666.58931.peg.1537

Urea cycle
1. L-Glutamate 5-Semialdehyde Dehydratase (Spontaneous)
   L-Glutamate 5-semialdehyde -> 1-Pyrroline-5-carboxylate + H2O + H+  (cytosol)
2. ornithine carbamoyltransferase, EC 2.1.3.3
   Carbamoyl phosphate + Ornithine <-> L-citrulline + H+ + phosphate  (cytosol)
   Genes: 6666666.58931.peg.695

Galactose metabolism
1. UTP-Glucose-1-Phosphate Uridylyltransferase
   D-Glucose 1-phosphate + H+ + UTP <-> Diphosphate + UDPglucose  (cytosol)
   Genes: 6666666.58931.peg.1499
2. UDPglucose 4-Epimerase, EC 5.1.3.2
   UDPglucose <-> UDP-D-galactose(2-)  (cytosol)
   Genes: 6666666.58931.peg.1533 or 6666666.58931.peg.1594 or 6666666.58931.peg.1606

tRNA Charging
1. glutamyl-tRNA reductase, EC 1.2.1.70
   L-Glutamyl-tRNA(Glu) + H+ + NADPH -> L-Glutamate 1-semialdehyde + NADP+ + tRNA (Glu)  (cytosol)
   Genes: 6666666.58931.peg.880
2. Glutamyl-tRNA synthetase, EC 6.1.1, 6.1.1.17, 6.1.1.24
   ATP + L-glutamate(1-) + tRNA (Glu) -> AMP + L-Glutamyl-tRNA(Glu) + Diphosphate  (cytosol)
   Genes: 6666666.58931.peg.1717

Miscellaneous
1. Carboxylic Acid Dissociation
   CO2 + H2O <-> H+ + Bicarbonate  (cytosol)
   Genes: 6666666.58931.peg.1992

Others
1. NADPH protein-disulfide oxidoreductase
   NADP+ + Protein dithiol <-> H+ + NADPH + Protein disulfide  (cytosol)
   Genes: 6666666.58931.peg.1329
2. Peptide-methionine thioredoxin-disulfide S-oxidoreductase
   H2O + Peptide-L-methionine + Oxidized thioredoxin <-> Peptide-L-methionine (R)-S-oxide + Reduced thioredoxin  (cytosol)
   Genes: 6666666.58931.peg.841

Selenoamino acid metabolism
1. Selenophosphate Synthase, EC 2.7.9.3
   ATP + H2O + Selenide -> AMP + phosphate + Selenophosphate  (cytosol)
   Genes: 6666666.58931.peg.1799 or 6666666.58931.peg.1800

ROS detoxification
1. Superoxide Dismutase, EC 1.15.1.1
   2 H+ + 2 superoxide -> Hydrogen peroxide + O2  (cytosol)
   Genes: 6666666.58931.peg.906 or 6666666.58931.peg.2000
2. hydrogen peroxide reductase (thioredoxin), EC 1.11.1.15, 1.11.1.16
   Hydrogen peroxide + Reduced thioredoxin -> 2 H2O + Oxidized thioredoxin  (cytosol)
   Genes: 6666666.58931.peg.155